One subsystem of NT5038 (franciscozorrilla/melanie_screen_GEMs), a genome-scale metabolic model of an organism or community that the file does not name: 8 reactions and 3 genes.
The model file names no subsystems; reactions are grouped by the subsystem or pathway that their identifiers have in BiGG, VMH, KEGG or MetaCyc, so a group may be only a fragment of its pathway.

1. Murein D,D-carboxypeptidase (murein5p3p) (periplasm), EC 3.4.16.4
   H2O + Two linked disacharide pentapeptide and tripeptide murein units (uncrosslinked, middle of chain) -> D-Alanine + Two linked disacharide tetrapeptide and tripeptide murein units (uncrosslinked, middle of chain)  (periplasm)
   Genes: NZ_LR793266_1_67

2. Murein polymerizing transglycosylase
   2 Undecaprenyl-diphospho-N-acetylmuramoyl-(N-acetylglucosamine)-L-ala-D-glu-meso-2,6-diaminopimeloyl-D-ala-D-ala [cytosol] -> 2 H+ [cytosol] + 2 Undecaprenyl diphosphate [cytosol] + Two linked disacharide pentapeptide murein units (uncrosslinked, middle of chain) [periplasm]
   Genes: NZ_LR793266_1_156

3. Murein crosslinking transpeptidase 1A:(A2pm->D-ala) (periplasm)
   Two linked disacharide pentapeptide murein units (uncrosslinked, middle of chain) -> D-Alanine + Two disacharide linked murein units, pentapeptide crosslinked tetrapeptide (A2pm->D-ala) (middle of chain)  (periplasm)
   Genes: NZ_LR793266_1_521

4. Murein D,D-carboxypeptidase (murein5px4p) (periplasm), EC 3.4.16.4
   H2O + Two disacharide linked murein units, pentapeptide crosslinked tetrapeptide (A2pm->D-ala) (middle of chain) -> D-Alanine + Two disacharide linked murein units, tetrapeptide corsslinked tetrapeptide (A2pm->D-ala) (middle of chain)  (periplasm)
   Genes: NZ_LR793266_1_67

5. Murein crosslinking transpeptidase 1B:(A2pm->A2pm) (periplasm)
   Two linked disacharide pentapeptide murein units (uncrosslinked, middle of chain) -> D-Alanyl-D-alanine + Two disacharide linked murein units, pentapeptide corsslinked tripeptide (A2pm->A2pm) (middle of chain)  (periplasm)
   Genes: NZ_LR793266_1_521

6. Murein D,D-carboxypeptidase (murein5p5p) (periplasm), EC 3.4.16.4
   H2O + Two linked disacharide pentapeptide murein units (uncrosslinked, middle of chain) -> D-Alanine + Two linked disacharide pentapeptide and tetrapeptide murein units (uncrosslinked, middle of chain)  (periplasm)
   Genes: NZ_LR793266_1_67

7. Murein D,D-carboxypeptidase (murein5p4p) (periplasm), EC 3.4.16.4
   H2O + Two linked disacharide pentapeptide and tetrapeptide murein units (uncrosslinked, middle of chain) -> D-Alanine + Two linked disacharide tetrapeptide murein units (uncrosslinked, middle of chain)  (periplasm)
   Genes: NZ_LR793266_1_67

8. Murein L,D-carboxypeptidase (murein4p4p) (periplasm), EC 3.4.17.13
   H2O + Two linked disacharide tetrapeptide murein units (uncrosslinked, middle of chain) -> D-Alanine + Two linked disacharide tetrapeptide and tripeptide murein units (uncrosslinked, middle of chain)  (periplasm)

Genes: NZ_LR793266_1_521, NZ_LR793266_1_67, NZ_LR793266_1_156

Subsystem: Murein Biosynthesis